One subsystem of 939_or_mb1_mdr_rdr_dp_mb2_lib_bz_fix (JorgeAEP/JorgeEspejel_MasterThesis), a genome-scale metabolic model of an organism or community that the file does not name: 3 reactions and 4 genes.
The model file names no subsystems; reactions are grouped by the subsystem or pathway that their identifiers have in BiGG, VMH, KEGG or MetaCyc, so a group may be only a fragment of its pathway.

reaction | equation | compartment | EC | gene rule | PMID
Aldehyde dehydrogenase (indole-3-acetaldehyde, NAD) | H2O + Indole 3 acetaldehyde + NAD+ => 2 H+ + Indole 3 acetate + NADH | cytosol | 1.2.1.3 | GFFONJ_00524 or GFFONJ_02896 | -
ODH2E | 2 Oxoadipate + CoA + NAD+ => CO2 + Glutaryl-CoA mitochondria + NADH | cytosol | - | GFFONJ_02623 | -
Tryptophan transaminase | 2-Oxoglutarate + L-Tryptophan <=> L-Glutamate + Indolepyruvate | cytosol | 2.6.1.27 | GFFONJ_00577 | -

Subsystem: Tryptophan metabolism